Linoleate metabolism in Homo sapiens
Subsystem of blankName (saracardoso/Metabolic_Models), a genome-scale metabolic model of Homo sapiens. It holds 29 reactions and 61 genes.

- linoleate + O2 -> 11-HpODE in the cytosol. MAR02439 (EC 1.13.11.45), no gene assigned. PMID 11686005.
- linoleate + O2 -> 13(S)-HPODE in the cytosol. MAR02440 (EC 1.13.11.12, 1.13.11.33), encoded by ALOX15 or ALOX15B.
- 13(S)-HPODE + H+ + NADPH -> 13(S)-HODE + H2O + NADP+ in the cytosol. MAR02441 (EC 1.11.1.9), encoded by GPX7 or PRDX6 or GPX8 or GPX4 or GPX2 or GPX6 or GPX3 or GPX5 or GPX1.
- 13(S)-HPODE + H2O <-> 4-hydroperoxy-2-nonenal + nonanoic acid in the cytosol. MAR02442, no gene assigned. PMID 11408659, 11686005.
- 4-hydroperoxy-2-nonenal <-> 4-oxo-2-nonenal + H2O in the cytosol. MAR02453, no gene assigned. PMID 11408659, 11686005.
- 1-hydroperoxy-8-carboxyoctyl-3,4-epoxynon-(2E)-enyl-ether <-> 4-oxo-2-nonenal + azelaic acid + 3 H+ in the cytosol. MAR02451, no gene assigned. PMID 11686005, 11408659.
- 1-hydroperoxy-8-carboxyoctyl-3,4-epoxynon-(2E)-enyl-ether <-> 3,4-epoxynonanal + azelaic acid + H+ in the cytosol. MAR02452, no gene assigned. PMID 11686005, 11408659.
- 3,4-epoxynonanal <-> 4-hydroxy-2-nonenal in the cytosol. MAR02454, no gene assigned. PMID 11686005, 11408659.
- 13(S)-HPODE + ferricytochrome C + H+ <-> 13-oxy-radical-octadecadienoate + ferrocytochrome C + H2O in the cytosol. MAR02443, no gene assigned.
- 12,13-epoxylinoleic acid-radical <-> 13-oxy-radical-octadecadienoate in the cytosol. MAR02445, no gene assigned. PMID 11742529.
- 12,13-epoxy-9-alkoxy-(10E)-octadecenoate + ferricytochrome C + H2O <-> 12,13-epoxy-9-hydroperoxy-(10E)-octadecenoate + ferrocytochrome C + H+ in the cytosol. MAR02447, no gene assigned.
- 12,13-epoxy-9-hydroperoxy-(10E)-octadecenoate + monodehydroascorbate <-> 12,13-epoxylinoleic acid-radical + ascorbate + O2 in the cytosol. MAR02446, no gene assigned. PMID 11742529.
- H+ + linoleate + NADPH + O2 -> 9(10)-EpOME + H2O + NADP+ in the cytosol. MAR02455 (EC 1.14.14.1), encoded by CYP3A43 or CYP2D6 or CYP3A5 or CYP2C18 or CYP2E1 or CYP2J2 or CYP19A1 or CYP1B1 or CYP2C9 or CYP2C8 or CYP1A1 or CYP1A2 or CYP4B1 or CYP2U1 or CYP3A4 or CYP3A7 or CYP2C19 or CYP2S1 or CYP4F11 or CYP4Z1 or CYP4F12 or CYP4X1 or CYP4F8 or CYP2B6 or CYP2F1 or CYP2A13 or CYP2A7 or CYP2A6.
- 9(10)-EpOME + H2O <-> 9,10-hydroxyoctadec-12(Z)-enoate in the cytosol. MAR02459 (EC 3.3.2.9, 3.3.2.10), encoded by EPHX2 or EPHX1. PMID 10933884.
- 10-hydroxy-octadec-(12Z)-enoate-9-beta-D-glucuronide + H+ + UDP <-> 9,10-hydroxyoctadec-12(Z)-enoate + UDP-glucuronate in the cytosol. MAR02463 (EC 2.4.1.17), encoded by UGT2B10 or UGT2A3 or UGT2B28 or UGT3A1 or UGT2B4 or UGT1A6 or UGT3A2 or UGT2B7 or UGT2A1 or UGT2B15 or UGT2B17 or UGT2B11 or UGT1A5 or UGT1A9 or UGT1A1 or UGT1A8 or UGT1A10 or UGT1A3 or UGT1A7 or UGT1A4. PMID 10933884.
- 12,13-hydroxyoctadec-9(z)-enoate + UDP-glucuronate <-> 12-hydroxy-13-O-D-glucuronoside-octadec-(9Z)-enoate + H+ + UDP in the cytosol. MAR02467 (EC 2.4.1.17), encoded by UGT2B10 or UGT2A3 or UGT2B28 or UGT3A1 or UGT2B4 or UGT1A6 or UGT3A2 or UGT2B7 or UGT2A1 or UGT2B15 or UGT2B17 or UGT2B11 or UGT1A5 or UGT1A9 or UGT1A1 or UGT1A8 or UGT1A10 or UGT1A3 or UGT1A7 or UGT1A4. PMID 10933884.
- 12,13-hydroxyoctadec-9(z)-enoate + UDP-glucuronate <-> 12-O-D-glucuronoside-13-hydroxyoctadec-(9Z)-enoate + H+ + UDP in the cytosol. MAR02469 (EC 2.4.1.17), encoded by UGT2B10 or UGT2A3 or UGT2B28 or UGT3A1 or UGT2B4 or UGT1A6 or UGT3A2 or UGT2B7 or UGT2A1 or UGT2B15 or UGT2B17 or UGT2B11 or UGT1A5 or UGT1A9 or UGT1A1 or UGT1A8 or UGT1A10 or UGT1A3 or UGT1A7 or UGT1A4. PMID 10933884.
- H+ + linoleate + NADPH + O2 -> 9(10)-EpOME + H2O + NADP+ in the endoplasmic reticulum. MAR02456 (EC 1.14.14.1), encoded by CYP3A43 or CYP2D6 or CYP3A5 or CYP2C18 or CYP2E1 or CYP2J2 or CYP19A1 or CYP1B1 or CYP2C9 or CYP2C8 or CYP1A1 or CYP1A2 or CYP4B1 or CYP2U1 or CYP3A4 or CYP3A7 or CYP2C19 or CYP2S1 or CYP4F11 or CYP4Z1 or CYP4F12 or CYP4X1 or CYP4F8 or CYP2B6 or CYP2F1 or CYP2A13 or CYP2A7 or CYP2A6.
- 9(10)-EpOME + H2O <-> 9,10-hydroxyoctadec-12(Z)-enoate in the endoplasmic reticulum. MAR02460 (EC 3.3.2.9, 3.3.2.10), encoded by EPHX2 or EPHX1. PMID 10933884.
- 9,10-hydroxyoctadec-12(Z)-enoate + UDP-glucuronate -> 10-hydroxy-octadec-(12Z)-enoate-9-beta-D-glucuronide + H+ + UDP in the endoplasmic reticulum. MAR02464 (EC 2.4.1.17), encoded by UGT2B10 or UGT2A3 or UGT2B28 or UGT3A1 or UGT2B4 or UGT1A6 or UGT3A2 or UGT2B7 or UGT2A1 or UGT2B15 or UGT2B17 or UGT2B11 or UGT1A5 or UGT1A9 or UGT1A1 or UGT1A8 or UGT1A10 or UGT1A3 or UGT1A7 or UGT1A4. PMID 10933884.
- H+ + linoleate + NADPH + O2 -> 12(13)-EpOME + H2O + NADP+ in the cytosol. MAR02457 (EC 1.14.14.1), encoded by CYP3A43 or CYP2D6 or CYP3A5 or CYP2C18 or CYP2E1 or CYP2J2 or CYP19A1 or CYP1B1 or CYP2C9 or CYP2C8 or CYP1A1 or CYP1A2 or CYP4B1 or CYP2U1 or CYP3A4 or CYP3A7 or CYP2C19 or CYP2S1 or CYP4F11 or CYP4Z1 or CYP4F12 or CYP4X1 or CYP4F8 or CYP2B6 or CYP2F1 or CYP2A13 or CYP2A7 or CYP2A6.
- 12(13)-EpOME + H2O <-> 12,13-hydroxyoctadec-9(z)-enoate in the cytosol. MAR02465 (EC 3.3.2.9, 3.3.2.10), encoded by EPHX2 or EPHX1. PMID 10933884.
- H+ + linoleate + NADPH + O2 -> 12(13)-EpOME + H2O + NADP+ in the endoplasmic reticulum. MAR02458 (EC 1.14.14.1), encoded by CYP3A43 or CYP2D6 or CYP3A5 or CYP2C18 or CYP2E1 or CYP2J2 or CYP19A1 or CYP1B1 or CYP2C9 or CYP2C8 or CYP1A1 or CYP1A2 or CYP4B1 or CYP2U1 or CYP3A4 or CYP3A7 or CYP2C19 or CYP2S1 or CYP4F11 or CYP4Z1 or CYP4F12 or CYP4X1 or CYP4F8 or CYP2B6 or CYP2F1 or CYP2A13 or CYP2A7 or CYP2A6.
- 12(13)-EpOME + H2O <-> 12,13-hydroxyoctadec-9(z)-enoate in the endoplasmic reticulum. MAR02466 (EC 3.3.2.9, 3.3.2.10), encoded by EPHX2 or EPHX1. PMID 10933884.
- 12,13-hydroxyoctadec-9(z)-enoate + UDP-glucuronate -> 12-hydroxy-13-O-D-glucuronoside-octadec-(9Z)-enoate + H+ + UDP in the endoplasmic reticulum. MAR02468 (EC 2.4.1.17), encoded by UGT2B10 or UGT2A3 or UGT2B28 or UGT3A1 or UGT2B4 or UGT1A6 or UGT3A2 or UGT2B7 or UGT2A1 or UGT2B15 or UGT2B17 or UGT2B11 or UGT1A5 or UGT1A9 or UGT1A1 or UGT1A8 or UGT1A10 or UGT1A3 or UGT1A7 or UGT1A4. PMID 10933884.
- 12,13-hydroxyoctadec-9(z)-enoate + UDP-glucuronate -> 12-O-D-glucuronoside-13-hydroxyoctadec-(9Z)-enoate + H+ + UDP in the endoplasmic reticulum. MAR02470 (EC 2.4.1.17), encoded by UGT2B10 or UGT2A3 or UGT2B28 or UGT3A1 or UGT2B4 or UGT1A6 or UGT3A2 or UGT2B7 or UGT2A1 or UGT2B15 or UGT2B17 or UGT2B11 or UGT1A5 or UGT1A9 or UGT1A1 or UGT1A8 or UGT1A10 or UGT1A3 or UGT1A7 or UGT1A4. PMID 10933884.
- 12,13-epoxy-9-alkoxy-(10E)-octadecenoate + H2O -> 9,10-12,13-diepoxy-octadecanoate + hydroxide in the cytosol. MAR02449, no gene assigned. PMID 11686005, 11408659.
- 9,10-12,13-diepoxy-octadecanoate + O2 -> 1-hydroperoxy-8-carboxyoctyl-3,4-epoxynon-(2E)-enyl-ether in the cytosol. MAR02450, no gene assigned. PMID 11686005, 11408659.
- 9,10-12,13-diepoxy-octadecanoate -> 12,13-epoxy-9-alkoxy-(10E)-octadecenoate + H+ in the cytosol. RE3410C (EC 4.2.1.17), no gene assigned. PMID 11408659, 11686005. Closed in the default model.

Genes: ALOX15, ALOX15B, GPX7, PRDX6, GPX8, GPX4, GPX2, GPX6, GPX3, GPX5, GPX1, CYP3A43, CYP2D6, CYP3A5, CYP2C18, CYP2E1, CYP2J2, CYP19A1, CYP1B1, CYP2C9, CYP2C8, CYP1A1, CYP1A2, CYP4B1, CYP2U1, CYP3A4, CYP3A7, CYP2C19, CYP2S1, CYP4F11, CYP4Z1, CYP4F12, CYP4X1, CYP4F8, CYP2B6, CYP2F1, CYP2A13, CYP2A7, CYP2A6, EPHX2, EPHX1, UGT2B10, UGT2A3, UGT2B28, UGT3A1, UGT2B4, UGT1A6, UGT3A2, UGT2B7, UGT2A1, UGT2B15, UGT2B17, UGT2B11, UGT1A5, UGT1A9, UGT1A1, UGT1A8, UGT1A10, UGT1A3, UGT1A7, UGT1A4